One subsystem of AGORA2 Streptococcus pneumoniae GA47628, a genome-scale metabolic model of Streptococcus pneumoniae GA47628, version 2.01: 7 reactions and 6 genes.

1. 5aizc decarboxylase, EC 4.1.1.21
   5-amino-1-(5-phospho-D-ribosyl)imidazole-4-carboxylate + H+ -> 5-amino-1-(5-phospho-D-ribosyl)imidazole + CO2  (cytosol)
   Genes: (CN60_RS03475 and CN60_RS03480) or CN60_RS03480 or CN60_RS03475

2. Purine-Nucleoside Phosphorylase (Deoxyadenosine), EC 2.4.2.1
   2-deoxyadenosine + phosphate <-> 2-Deoxy-D-ribose 1-phosphate + Adenine  (cytosol)
   Genes: CN60_RS07025 or CN60_RS07005

3. Purine-Nucleoside Phosphorylase (Deoxyguanosine), EC 2.4.2.1, 2.4.2.4
   Deoxyguanosine + phosphate <-> 2-Deoxy-D-ribose 1-phosphate + Guanine  (cytosol)
   Genes: CN60_RS07005 or CN60_RS07025

4. Purine-Nucleoside Phosphorylase (Deoxyinosine), EC 2.4.2.1, 2.4.2.4
   Deoxyinosine + phosphate <-> 2-Deoxy-D-ribose 1-phosphate + Hypoxanthine  (cytosol)
   Genes: CN60_RS07025 or CN60_RS07005

5. Purine-Nucleoside Phosphorylase (Inosine), EC 2.4.2.1, 2.4.2.15
   Inosine + phosphate <-> Hypoxanthine + alpha-D-Ribose 1-phosphate  (cytosol)
   Genes: CN60_RS07025 or CN60_RS07005

6. Purine-Nucleoside Phosphorylase (Guanosine), EC 2.4.2.1, 2.4.2.15
   Guanosine + phosphate <-> Guanine + alpha-D-Ribose 1-phosphate  (cytosol)
   Genes: CN60_RS07025 or CN60_RS07005

7. xanthine phosphoribosyltransferase, EC 2.4.2.22, 2.4.2.8
   5-Phospho-alpha-D-ribose 1-diphosphate + Xanthine -> Diphosphate + Xanthosine 5-phosphate  (cytosol)
   Genes: CN60_RS03210 or CN60_RS11455

Subsystem: Purine catabolism